31800 (SBRG/Pseudomonas_putida_GEMs): Arginine and proline metabolism
Organism: an organism or community that the file does not name
38 reactions and 49 genes.
The model file names no subsystems; reactions are grouped by the subsystem or pathway that their identifiers have in BiGG, VMH, KEGG or MetaCyc, so a group may be only a fragment of its pathway.

reaction | equation | compartment | EC | gene rule | PMID
ACODA: acetylornithine deacetylase | N2-Acetyl-L-ornithine + H2O => Acetate + Ornithine | cytosol | 3.5.1.16 | PP_1346 or 12633_05311 | -
OCBT: ornithine carbamoyltransferase irreversible | Carbamoyl phosphate + Ornithine => L-Citrulline + H+ + Phosphate | cytosol | 2.1.3.3 | PP_1079 and PP_1000 | -
ARGSS: argininosuccinate synthase | L-Aspartate + ATP + L-Citrulline => AMP + N(omega)-(L-Arginino)succinate + H+ + Diphosphate | cytosol | 6.3.4.5 | PP_1088 | -
ARGSL: argininosuccinate lyase | N(omega)-(L-Arginino)succinate <=> L-Arginine + Fumarate | cytosol | 4.3.2.1 | PP_0184 | -
ARGDC: arginine decarboxylase | L-Arginine + H+ => Agmatine + CO2 | cytosol | 4.1.1.19 | PP_0567 | -
AGMT: agmatinase | Agmatine + H2O => Putrescine + Urea | cytosol | 3.5.3.11 | 12633_01734 | -
PTRCTA: Putrescine Transaminase | 2-Oxoglutarate + Putrescine => 4-Aminobutanal + L-Glutamate | cytosol | 2.6.1.29 | PP_5182 | -
ABUTD: Aminobutyraldehyde dehydrogenase | 4-Aminobutanal + H2O + NAD+ => 4-Aminobutanoate + 2 H+ + NADH | cytosol | 1.2.1.19 | PP_5278 or 31800_01209 or 31800_01214 | -
ABTA: 4 aminobutyrate transaminase | 4-Aminobutanoate + 2-Oxoglutarate => L-Glutamate + Succinic semialdehyde | cytosol | 2.6.1.19 | PP_0214 | -
ACGS: N acetylglutamate synthase | Acetyl-CoA + L-Glutamate => N-Acetyl-L-glutamate + CoA + H+ | cytosol | 2.3.1.1 | PP_5185 or 31800_02303 or 12633_05310 | -
ACGK: acetylglutamate kinase | N-Acetyl-L-glutamate + ATP => N-Acetyl-L-glutamyl 5-phosphate + ADP | cytosol | 2.7.2.8 | PP_5289 | -
AGPR: N acetyl g glutamyl phosphate reductase | N-Acetyl-L-glutamate 5-semialdehyde + NADP+ + Phosphate <=> N-Acetyl-L-glutamyl 5-phosphate + H+ + NADPH | cytosol | 1.2.1.38 | PP_0432 | -
ACOTA: acetylornithine transaminase | N2-Acetyl-L-ornithine + 2-Oxoglutarate <=> N-Acetyl-L-glutamate 5-semialdehyde + L-Glutamate | cytosol | 2.6.1.11 | PP_4481 or 31800_01544 or 31800_03906 or 12633_00407 or 12633_04023 | -
GLU5K: glutamate 5 kinase | ATP + L-Glutamate => ADP + L-Glutamate 5-phosphate | cytosol | 2.7.2.11 | 12633_00753 | -
G5SD: glutamate 5 semialdehyde dehydrogenase | L-Glutamate 5-phosphate + H+ + NADPH => L-Glutamate 5-semialdehyde + NADP+ + Phosphate | cytosol | 1.2.1.41 | 12633_04930 | -
G5SADs: L glutamate 5 semialdehyde dehydratase spontaneous | L-Glutamate 5-semialdehyde => 1-Pyrroline-5-carboxylate + H2O + H+ | cytosol | - | PP_s0001 | -
P5CR: pyrroline 5 carboxylate reductase | 1-Pyrroline-5-carboxylate + 2 H+ + NADPH => NADP+ + L-Proline | cytosol | 1.5.1.2 | PP_5095 or 31800_02990 | -
PRO1x: Proline oxidase  L proline  NAD | NAD+ + L-Proline => 1-Pyrroline-5-carboxylate + 2 H+ + NADH | cytosol | 1.5.1.2, 1.5.99.8 | 12633_05065 | -
P5CD: 1 pyrroline 5 carboxylate dehydrogenase | 1-Pyrroline-5-carboxylate + 2 H2O + NAD+ => L-Glutamate + H+ + NADH | cytosol | 1.5.1.12 | putA [PP_4947] | -
UNK3: 2 keto 4 methylthiobutyrate transamination | 2-keto-4-methylthiobutyrate + L-Glutamate => 2-Oxoglutarate + L-Methionine | cytosol | 2.6.1.5, 2.6.1.57 | PP_1972 | -
SOTA: Succinylornithine transaminase | 2-Oxoglutarate + N2-Succinyl-L-ornithine => L-Glutamate + N2-Succinyl-L-glutamate 5-semialdehyde | cytosol | 2.6.1.81 | PP_4481 | -
SGSAD: Succinylglutamic semialdehyde dehydrogenase | H2O + NAD+ + N2-Succinyl-L-glutamate 5-semialdehyde => 2 H+ + NADH + N2-Succinyl-L-glutamate | cytosol | 1.2.1.71 | 12633_04020 | -
SGDS: Succinylglutamate desuccinylase | H2O + N2-Succinyl-L-glutamate => L-Glutamate + Succinate | cytosol | 3.5.1.96 | 12633_04017 | -
PROD2: Proline dehydrogenase | FAD + L-Proline => 1-Pyrroline-5-carboxylate + FADH2 + H+ | cytosol | 1.5.99.8 | putA [PP_4947] | -
SSALy: succinate semialdehyde dehydrogenase NADP | H2O + NADP+ + Succinic semialdehyde => 2 H+ + NADPH + Succinate | cytosol | 1.2.1.16 | PP_0213 | -
SPMS: Spermidine synthase | S-Adenosylmethioninamine + Putrescine => 5-Methylthioadenosine + H+ + Spermidine | cytosol | 2.5.1.16 | 31800_03735 | -
ARUH: L Arginine pyruvate transaminase | L-Arginine + Pyruvate <=> 2-Oxoarginine + L-Alanine | cytosol | 2.6.1.84 | 31800_01470 | -
AST: Arginine succinyltransferase | L-Arginine + Succinyl-CoA => CoA + H+ + N2-Succinyl-L-arginine | cytosol | 2.3.1.109 | (PP_4479 and PP_4480) or 31800_02803 | -
SADH: Succinylarginine dihydrolase | 2 H2O + 2 H+ + N2-Succinyl-L-arginine => CO2 + 2 Ammonium + N2-Succinyl-L-ornithine | cytosol | 2.6.1.69 | PP_4477 | -
ARGDI: Arginine deiminase | L-Arginine + H2O => L-Citrulline + Ammonium | cytosol | 3.5.3.6 | 12633_01023 or 12633_03262 | -
OCBT2i: ornithine carbamoyltransferase catabolic | L-Citrulline + H+ + Phosphate => Carbamoyl phosphate + Ornithine | cytosol | 2.1.3.3 | PP_1000 | -
ORNDC: Ornithine Decarboxylase | H+ + Ornithine => CO2 + Putrescine | cytosol | 4.1.1.17 | PP_0864 | -
AMPTASEPG: aminopeptidase pro gly | H2O + L-Prolinylglycine => Glycine + L-Proline | cytosol | 3.4.11.2 | PP_0980 or PP_2017 | -
ARGDCpp: arginine decarboxylase | L-Arginine + H+ => Agmatine + CO2 | compartment p | 4.1.1.19 | PP_0567 | -
CBPS: carbamoyl phosphate synthase glutamine hydrolysing | 2 ATP + L-Glutamine + H2O + Bicarbonate => 2 ADP + Carbamoyl phosphate + L-Glutamate + 2 H+ + Phosphate | cytosol | 6.3.5.5 | PP_4723 and PP_4724 | -
GDBTALDH: 4 Guanidinobutanoate | 4-Guanidinobutanal + H2O + NAD+ => 4 Guanidinobutanoate + 2 H+ + NADH | cytosol | 1.2.1.54 | PP_5278 | -
GUDBUTNAH: 4 guanidinobutanoate amidinohydrolase | 4 Guanidinobutanoate + H2O => 4-Aminobutanoate + Urea | cytosol | 3.5.3.7 | PP_4523 | -
MTRI: 5 methylthioribose 1 phosphate isomerase | 5-Methylthio-5-deoxy-D-ribose 1-phosphate <=> 5-Methylthio-5-deoxy-D-ribulose 1-phosphate | cytosol | 5.3.1.23 | PP_1766 | -

Genes: PP_0214, PP_5278, 31800_01209, 31800_01214, PP_5289, PP_5185, 31800_02303, 12633_05310, PP_1346, 12633_05311, PP_4481, 31800_01544, 31800_03906, 12633_00407, 12633_04023, 12633_01734, PP_0432, PP_0980, PP_2017, PP_0567, PP_0184, PP_1088, 31800_01470, PP_4479, PP_4480, 31800_02803, PP_4723, PP_4724, PP_s0001, 12633_04930, 12633_00753, PP_4523, PP_1766, PP_1000, PP_1079, PP_0864, PP_5095, 31800_02990, PP_5182, PP_4477, 12633_04017, 12633_04020, PP_0213, PP_1972, 12633_01023, 12633_03262, 31800_03735, 12633_05065, putA